Organism: Bos taurus
Category: Metabolite Pathway / Metabolic
Propagated by homology from SMP0024207

Summary:
A triglyceride (TG, triacylglycerol, TAG, or triacylglyceride) is an ester derived from glycerol and three fatty acids. Triglycerides are the main constituents of body fat in humans and other animals, as well as vegetable fat. They are also present in the blood to enable the bidirectional transference of adipose fat and blood glucose from the liver, and are a major component of human skin oils. (Wikipedia) De novo biosynthesis of triglycerides is also known as the phosphatidic acid pathway, and it is mainly associated with the liver and adipose tissue. All membrane-localized enzymes are coloured dark green in the image. First, dihydroxyacetone phosphate (or glycerone phosphate) from glycolysis is used by the cytosolic enzyme glycerol-3-phosphate dehydrogenase [NAD(+)] to synthesize sn-glycerol 3-phosphate. Second, the mitochondrial outer membrane enzyme glycerol-3-phosphate acyltransferase esterifies an acyl-group to the sn-1 position of sn-glycerol 3-phosphate to form 1-acyl-sn-glycerol 3-phosphate (lysophosphatidic acid or LPA). The next three steps are localized to the endoplasmic reticulum membrane. The enzyme 1-acyl-sn-glycerol-3-phosphate acyltransferase converts LPA into phosphatidic acid (1,2-diacyl-sn-glycerol 3-phosphate) by esterifying an acyl-group to the sn-2 position of the glycerol backbone. Next, magnesium-dependent phosphatidate phosphatase catalyzes the conversion of phosphatidic acid into diacylglycerol. Last, the enzyme diacylglycerol O-acyltransferase synthesizes triacylglycerol from diacylglycerol and a fatty acyl-CoA.

Proteins:
Glycerol-3-phosphate dehydrogenase [NAD(+)], cytoplasmic (GPD1, Q5EA88)

Metabolites:
Coenzyme A; DG(18:2(9Z,12Z)/14:1(9Z)/0:0); Dihydroxyacetone phosphate; Glycerol 3-phosphate; Hydrogen Ion; Linoleoyl-CoA; LysoPA(18:2(9Z,12Z)/0:0); Myristoleoyl-CoA; NAD; NADH; Osbondoyl-CoA; PA(18:2(9Z,12Z)/14:1(9Z)); Phosphate; TG(18:2(9Z,12Z)/14:1(9Z)/22:5(4Z,7Z,10Z,13Z,16Z)); Water

Reactions among these elements:
1. Dihydroxyacetone phosphate + NADH => Glycerol 3-phosphate + NAD; catalysed by Glycerol-3-phosphate dehydrogenase [NAD(+)], cytoplasmic (GPD1)
2. Linoleoyl-CoA + Glycerol 3-phosphate => Coenzyme A + LysoPA(18:2(9Z,12Z)/0:0); catalysed by Glycerol-3-phosphate acyltransferase (GNPAT), glycerol-3-phosphate acyltransferase
3. LysoPA(18:2(9Z,12Z)/0:0) + Myristoleoyl-CoA => Coenzyme A + PA(18:2(9Z,12Z)/14:1(9Z)); catalysed by 1-Acyl-sn-glycerol-3-phosphate acyltransferase
4. PA(18:2(9Z,12Z)/14:1(9Z)) + Water => DG(18:2(9Z,12Z)/14:1(9Z)/0:0) + Phosphate; catalysed by Phosphatidate phosphatase
5. DG(18:2(9Z,12Z)/14:1(9Z)/0:0) + Osbondoyl-CoA => TG(18:2(9Z,12Z)/14:1(9Z)/22:5(4Z,7Z,10Z,13Z,16Z)) + Coenzyme A; catalysed by Diacylglycerol O-acyltransferase

References:
PMID 16305752, PMID 16276094, PMID 11860120, PMID 19393038, PMID 11827942, PMID 12077321

Pathway: De Novo Triacylglycerol Biosynthesis TG(18:2(9Z,12Z)/14:1(9Z)/22:5(4Z,7Z,10Z,13Z,16Z)) (SMP0156696)